1408268.58 (emmamglass/Bacterial_Pathogens_GENRE_Database): Glyoxylate and dicarboxylate metabolism
Organism: Corynebacterium ulcerans FRC58
7 reactions and 16 genes.
The model file names no subsystems; reactions are grouped by the subsystem or pathway that their identifiers have in BiGG, VMH, KEGG or MetaCyc, so a group may be only a fragment of its pathway.
Gene identifiers with a prefix, such as cuq:Cul210931_1551, appear to be sequence matches in KEGG and can belong to other species.

1. Phosphoglycolate Phosphatase, Glyoxysomal, EC 3.1.3.18
   2-Phosphoglycolate + H2O => Phosphate + Glycolate  (cytosol)
   Genes: cuq:Cul210931_1551 or cgy:CGLY_10085

2. (S)-2-Hydroxy-Acid Oxidase, EC 1.1.3.15
   O2 + Glycolate => Glyoxalate + H2O2  (cytosol)
   Genes: cdp:CD241_1149 or agv:OJF2_52760

3. CAT, EC 1.11.1.21, 1.11.1.6
   2 H2O2 => 2 H2O + O2  (cytosol)
   Genes: cul:CULC22_00223

4. Formyltetrahydrofolate Hydrolase, EC 3.5.1.10
   H2O + 10-Formyltetrahydrofolate <=> Formate + H+ + Tetrahydrofolate  (cytosol)
   Genes: halj:G9465_17605

5. Nad+ Oxidoreductase, EC 1.17.1.9, 1.2.1.2
   Formate + NAD => NADH + CO2  (cytosol)
   Genes: jaj:EKL02_12705

6. Aminomethyltransferase, EC 1.4.4.2, 1.8.1.4, 2.1.2.10
   Glycine + Tetrahydrofolate + NAD <=> 5-10-Methylenetetrahydrofolate + NADH + CO2 + NH3  (cytosol)
   Genes: cuq:Cul210931_1511 or lil:LA_2115 or naj:B1756_10535 or ehr:EHR_12850 or cuq:Cul210931_1513 or dru:Desru_3401 or cuq:Cul210931_1512 or cul:CULC22_00287

7. (2S)-ethylmalonyl-CoA epimerase, EC 5.1.99.1
   Ethylmalonyl-CoA <=> (2R)-ethylmalonyl-CoA  (cytosol)
   Genes: cul:CULC22_00915

Genes: cuq:Cul210931_1511, lil:LA_2115, naj:B1756_10535, ehr:EHR_12850, cuq:Cul210931_1513, dru:Desru_3401, cuq:Cul210931_1512, cul:CULC22_00287, cdp:CD241_1149, agv:OJF2_52760, cuq:Cul210931_1551, cgy:CGLY_10085, jaj:EKL02_12705, cul:CULC22_00223, halj:G9465_17605, cul:CULC22_00915